Exchange in Yarrowia lipolytica CLIB122
Subsystem of blankName (bioengtaltech/eciYali5-GEM), a genome-scale metabolic model of Yarrowia lipolytica CLIB122. It holds 151 reactions and 1 gene.

1. raffinose invertase (4042)
   raffinose [extracellular] + 73.4131 prot_Q6C2U0 [cytoplasm] → melibiose [extracellular] + D-fructose [extracellular]
   Genes: YALI0F05192g

Boundary reactions, extracellular, leaves the system: (1-3)-beta-D-glucan; (R)-lactate; (R)-mevalonate; (S)-lactate; 2-isopropylmalate; carbon dioxide; citrate; L-glycine; L-alanine; L-arabinitol; L-asparagine; L-aspartate; L-glutamate; L-lysine; L-serine; L-threonine; myo-inositol; palmitate; stearate; succinate; urea.

Boundary reactions, extracellular, closed by default: (R)-carnitine; (R)-pantothenate; (R,R)-2,3-butanediol; (S)-malate; 1-(sn-glycero-3-phospho)-1D-myo-inositol; 1-acylglycerophosphocholine; 2'-deoxyadenosine; 2'-deoxyguanosine; 2'-deoxyinosine; 2'-deoxyuridine; 2-oxoglutarate; 4-aminobenzoate; 5-aminolevulinate; 5-formyltetrahydrofolic acid; 7,8-diaminononanoate; 8-amino-7-oxononanoate; 9H-xanthine; acetaldehyde; acetate; adenine; adenosine 3',5'-bismonophosphate; adenosine; allantoate; allantoin; trehalose; alpha-D-glucosamine 6-phosphate; bicarbonate; biotin; choline; cytidine; cytosine; D-arabinose; D-fructose; D-galactose; D-galacturonate; D-glucitol; D-glucose; D-mannose; D-ribose; D-xylose; decanoate; deoxycytidine; dTTP; episterol; ergosterol; ethanol; ethanolamine; fecosterol; FMN; folate; formate; fumarate; gamma-aminobutyrate; glutathione disulfide; glutathione; glycolaldehyde; glyoxylate; guanine; guanosine; hexadecanal; hypoxanthine; inosine; iron; isoamyl acetate; isoamylol; L-arabinose; L-arginine; L-cysteine; L-glucitol; L-glutamine; L-histidine; L-homoserine; L-isoleucine; L-leucine; L-methionine; L-phenylalanine; L-proline; L-sorbose; L-tryptophan; L-tyrosine; L-valine; lanosterol; laurate; maltose; nicotinate; NMN; octanoate; ornithine; oxaloacetate; palmitoleate; pectin; potassium_K.H; putrescine; pyridoxine; pyruvate; riboflavin; S-adenosyl-L-methionine; S-methyl-L-methionine; sn-glycero-3-phosphocholine; sodium_Na.H; spermidine; spermine; sucrose; sulphite; taurine; TDP; thiamine; TMP; thymidine; uracil; uridine; xanthosine; xylitol; zymosterol; 14-demethyllanosterol; ergosta-5,7,22,24(28)-tetraen-3beta-ol; butyrate; hexanoate; oleate; myristate; raffinose; melibiose.

Boundary reactions, extracellular, both ways: ammonium; H+_p+1; phosphate; sulphate; H2O.

Boundary reactions, extracellular, enters the system: glycerol; oxygen.